Phosphatidylethanolamine Biosynthesis PE(20:4(8Z,11Z,14Z,17Z)/18:2(9Z,12Z)) (PW133195)

Organism: Mus musculus
Category: Metabolic
Propagated by homology from PW016457

Summary
Phosphatidylethanolamines (PE) are a class of phospholipids that incorporate a phosphoric acid headgroup into a diacylglycerol backbone. They are the second most abundant phospholipid in eukaryotic cell membranes, and contrary to phosphatidylcholine, it is concentrated with phosphatidylserine in the cell membrane's inner leaflet. In Homo sapiens, there exist two phosphatidylethanolamine biosynthesis pathways. In the visualization, all enzymes that are dark green in colour are membrane-localized. The first pathway synthesizes phosphatidylethanolamine from ethanolamine via the Kennedy pathway. First, the cytosol-localized enzyme choline/ethanolamine kinase catalyzes the conversion of choline into phosphocholine. Second, choline-phosphate cytidylyltransferase, localized to the endoplasmic reticulum membrane, catalyzes the conversion of phosphocholine to CDP-choline. Last, choline/ethanolaminephosphotransferase catalyzes phosphatidylcholine biosynthesis from CDP-choline. It requires either magnesium or manganese ions as cofactors. Phosphatidylethanolamine is also synthesized from phosphatidylserine at the mitochondrial inner membrane by phosphatidylserine decarboxylase. Phosphatidylserine, itself, is synthesized using a base-exchange reaction with phosphatidylcholine. This reaction is catalyzed by phosphatidylserine synthase which is located in the endoplasmic reticulum membrane.

Proteins
Ethanolamine-phosphate cytidylyltransferase (Pcyt2, Q922E4)

Metabolites
Adenosine diphosphate; Adenosine triphosphate; Carbon dioxide; CDP-ethanolamine; Choline; Cytidine monophosphate; Cytidine triphosphate; DG(20:4(8Z,11Z,14Z,17Z)/18:2(9Z,12Z)/0:0); Ethanolamine; Hydrogen Ion; L-Serine; O-Phosphoethanolamine; PC(20:4(8Z,11Z,14Z,17Z)/18:2(9Z,12Z)); PE(20:4(8Z,11Z,14Z,17Z)/18:2(9Z,12Z)); Phosphatidylcholine; PS(20:4(8Z,11Z,14Z,17Z)/18:2(9Z,12Z)); Pyrophosphate

Reactions among these elements
1. Ethanolamine + Adenosine triphosphate => O-Phosphoethanolamine + Adenosine diphosphate + Hydrogen Ion; enzyme: Choline/ethanolamine kinase (Chka)
2. Cytidine triphosphate + O-Phosphoethanolamine => Pyrophosphate + CDP-ethanolamine; enzyme: Ethanolamine-phosphate cytidylyltransferase (Pcyt2)
3. CDP-ethanolamine + DG(20:4(8Z,11Z,14Z,17Z)/18:2(9Z,12Z)/0:0) => Cytidine monophosphate + PE(20:4(8Z,11Z,14Z,17Z)/18:2(9Z,12Z)); enzyme: Choline/ethanolaminephosphotransferase
4. PC(20:4(8Z,11Z,14Z,17Z)/18:2(9Z,12Z)) + L-Serine => Choline + PS(20:4(8Z,11Z,14Z,17Z)/18:2(9Z,12Z)); enzyme: Phosphatidylserine synthase
5. PS(20:4(8Z,11Z,14Z,17Z)/18:2(9Z,12Z)) => PE(20:4(8Z,11Z,14Z,17Z)/18:2(9Z,12Z)) + Carbon dioxide; enzyme: Phosphatidylserine decarboxylase